One subsystem of iYL1228 strain model KP12779, a genome-scale metabolic model of Klebsiella pneumoniae strain KP12779: 5 reactions and 5 genes.

reaction | equation | compartment | EC | gene rule | PMID
Cadaverine aminotranferase | 1,5-Diaminopentane + 2-Oxoglutarate → L-Glutamate + H2O + H+ + Piperideine | cytosol | - | - | -
5-aminopentanoate:2-oxoglutarate aminotransferase | 5-Aminopentanoate + 2-Oxoglutarate ⇌ L-Glutamate + 5-Oxopentanoate | cytosol | 2.6.1.48 | gabT | -
Glutarate-semialdehyde:NAD+ oxidoreductase | H2O + NAD+ + 5-Oxopentanoate ⇌ Glutarate + 2 H+ + NADH | cytosol | 1.2.1.20 | gabD or KPN_04772 | -
Glutaryl-CoA synthetase | ATP C10H12N5O13P3 + CoA + Glutarate → ADP C10H12N5O10P2 + Glutaryl-CoA mitochondria + Phosphate | cytosol | 6.2.1.6 | sucD | -
Piperideine dehydrogenase | 2 H2O + NAD+ + Piperideine → 5-Aminopentanoate + H+ + NADH | cytosol | 1.5.1 | garR | -

Subsystem: Lysine Metabolism